AGORA2 Escherichia coli KTE24: Transport, periplasmatic (part 1 of 6)
Organism: Escherichia coli KTE24
1155 reactions.

1. 1,5-Diaminopentane diffusion extracellular to periplasm (15DAPtex)
   1,5-Diaminopentane [extracellular space] <=> 1,5-Diaminopentane [periplasm]

2. Lysine/Cadaverine antiporter, periplasmatic (CADVtpp)
   1,5-Diaminopentane [cytosol] + H+ [periplasm] + L-lysine [periplasm] <=> 1,5-Diaminopentane [periplasm] + H+ [cytosol] + L-lysine [cytosol]

3. L-lysine reversible transport via proton symport, periplasmatic (LYSt2rpp)
   H+ [periplasm] + L-lysine [periplasm] <=> H+ [cytosol] + L-lysine [cytosol]

4. L-lysine transport out via proton antiport (cytoplasm to extracellular), periplasmatic (LYSt3pp)
   H+ [periplasm] + L-lysine [cytosol] => H+ [cytosol] + L-lysine [periplasm]

5. L-lysine diffusion extracellular to periplasm (LYS_Ltex)
   L-lysine [extracellular space] <=> L-lysine [periplasm]

6. 1,5-Diaminopentane (cadaverine) export, periplasmatic (15DAPtpp)
   1,5-Diaminopentane [cytosol] => 1,5-Diaminopentane [periplasm]

7. 1-hydroxy S-ibuprofen-glucuronide diffusion extracellular to periplasm (1HIBUPGLU_Stex)
   1-hydroxy S-ibuprofen-glucuronide [extracellular space] <=> 1-hydroxy S-ibuprofen-glucuronide [periplasm]

8. Glucuronate transport in via proton symport (in),1-hydroxy S-ibuprofen-glucuronide, periplasmatic (1HIBUPGLU_St2pp)
   1-hydroxy S-ibuprofen-glucuronide [periplasm] + H+ [periplasm] => 1-hydroxy S-ibuprofen-glucuronide [cytosol] + H+ [cytosol]

9. beta-glucuronidase reaction product export,1-hydroxy S-ibuprofen, periplasmatic (1HIBUP_Stepp)
   1-hydroxy S-ibuprofen [cytosol] => 1-hydroxy S-ibuprofen [periplasm]

10. 1-hydroxy S-ibuprofen diffusion extracellular to periplasm (1HIBUP_Stex)
   1-hydroxy S-ibuprofen [extracellular space] <=> 1-hydroxy S-ibuprofen [periplasm]

11. 1-OH-midazolam-glucuronide diffusion extracellular to periplasm (1HMDGLUCtex)
   1-OH-midazolam-glucuronide [extracellular space] <=> 1-OH-midazolam-glucuronide [periplasm]

12. Glucuronate transport in via proton symport 1-OH-midazolam-glucuronide, periplasmatic (1HMDGLUCt2pp)
   1-OH-midazolam-glucuronide [periplasm] + H+ [periplasm] => 1-OH-midazolam-glucuronide [cytosol] + H+ [cytosol]

13. beta-glucuronidase reaction product export 1-OH-midazolam, periplasmatic (1OHMDZtepp)
   1-OH-midazolam [cytosol] => 1-OH-midazolam [periplasm]

14. 1-OH-midazolam diffusion extracellular to periplasm (1OHMDZtex)
   1-OH-midazolam [extracellular space] <=> 1-OH-midazolam [periplasm]

15. 2-Dehydro-3-deoxy-D-gluconate diffusion extracellular to periplasm (2DDGLCNtex)
   2-Dehydro-3-deoxy-D-gluconate [extracellular space] <=> 2-Dehydro-3-deoxy-D-gluconate [periplasm]

16. 2-dehydro-3-deoxy-D-gluconate transport via proton symport, reversible, periplasmatic (DDGLCNt2rpp)
   2-Dehydro-3-deoxy-D-gluconate [periplasm] + H+ [periplasm] <=> 2-Dehydro-3-deoxy-D-gluconate [cytosol] + H+ [cytosol]

17. 2-Demethylmenaquinone 8 diffusion extracellular to periplasm (2DMMQ8tex)
   2-Demethylmenaquinone 8 [extracellular space] <=> 2-Demethylmenaquinone 8 [periplasm]

18. 2-Demethylmenaquinone 8 uptake via ABC transporter, periplasmatic (2DMMQ8abcpp)
   2-Demethylmenaquinone 8 [periplasm] + ATP [cytosol] + H2O [cytosol] => 2-Demethylmenaquinone 8 [cytosol] + ADP [cytosol] + H+ [cytosol] + phosphate [cytosol]

19. 2-hydroxy-atorvastatin-acyl-glucuronide diffusion extracellular to periplasm (2HATVACIDGLUCtex)
   2-hydroxy-atorvastatin-acyl-glucuronide [extracellular space] <=> 2-hydroxy-atorvastatin-acyl-glucuronide [periplasm]

20. Glucuronate transport in via proton symport 2-hydroxy-atorvastatin-acyl-glucuronide, periplasmatic (2HATVACIDGLUCt2pp)
   2-hydroxy-atorvastatin-acyl-glucuronide [periplasm] + H+ [periplasm] => 2-hydroxy-atorvastatin-acyl-glucuronide [cytosol] + H+ [cytosol]

21. beta-glucuronidase reaction product export 2-hydroxy-atorvastatin-acid / ortho-hydroxy-atorvastatin acid, periplasmatic (2HATVACIDtepp)
   2-hydroxy-atorvastatin-acid / ortho-hydroxy-atorvastatin acid [cytosol] => 2-hydroxy-atorvastatin-acid / ortho-hydroxy-atorvastatin acid [periplasm]

22. 2-hydroxy-atorvastatin-acid / ortho-hydroxy-atorvastatin acid diffusion extracellular to periplasm (2HATVACIDtex)
   2-hydroxy-atorvastatin-acid / ortho-hydroxy-atorvastatin acid [extracellular space] <=> 2-hydroxy-atorvastatin-acid / ortho-hydroxy-atorvastatin acid [periplasm]

23. 2-hydroxy-atorvastatin-lactone-glucuronide diffusion extracellular to periplasm (2HATVLACGLUCtex)
   2-hydroxy-atorvastatin-lactone-glucuronide [extracellular space] <=> 2-hydroxy-atorvastatin-lactone-glucuronide [periplasm]

24. Glucuronate transport in via proton symport 2-hydroxy-atorvastatin-lactone-glucuronide, periplasmatic (2HATVLACGLUCt2pp)
   2-hydroxy-atorvastatin-lactone-glucuronide [periplasm] + H+ [periplasm] => 2-hydroxy-atorvastatin-lactone-glucuronide [cytosol] + H+ [cytosol]

25. beta-glucuronidase reaction product export 2-hydroxy-atorvastatin-lactone / ortho-hydroxy-atorvastatin lactone, periplasmatic (2HATVLACtepp)
   2-hydroxy-atorvastatin-lactone / ortho-hydroxy-atorvastatin lactone [cytosol] => 2-hydroxy-atorvastatin-lactone / ortho-hydroxy-atorvastatin lactone [periplasm]

26. 2-hydroxy-atorvastatin-lactone / ortho-hydroxy-atorvastatin lactone diffusion extracellular to periplasm (2HATVLACtex)
   2-hydroxy-atorvastatin-lactone / ortho-hydroxy-atorvastatin lactone [extracellular space] <=> 2-hydroxy-atorvastatin-lactone / ortho-hydroxy-atorvastatin lactone [periplasm]

27. 2-hydroxy S-ibuprofen-glucuronide diffusion extracellular to periplasm (2HIBUPGLU_Stex)
   2-hydroxy S-ibuprofen-glucuronide [extracellular space] <=> 2-hydroxy S-ibuprofen-glucuronide [periplasm]

28. Glucuronate transport in via proton symport (in),2-hydroxy S-ibuprofen-glucuronide, periplasmatic (2HIBUPGLU_St2pp)
   2-hydroxy S-ibuprofen-glucuronide [periplasm] + H+ [periplasm] => 2-hydroxy S-ibuprofen-glucuronide [cytosol] + H+ [cytosol]

29. beta-glucuronidase reaction product export,2-hydroxy-S-ibuprofen, periplasmatic (2HIBUP_Stepp)
   2-hydroxy-S-ibuprofen [cytosol] => 2-hydroxy-S-ibuprofen [periplasm]

30. 2-hydroxy-S-ibuprofen diffusion extracellular to periplasm (2HIBUP_Stex)
   2-hydroxy-S-ibuprofen [extracellular space] <=> 2-hydroxy-S-ibuprofen [periplasm]

31. 2-Hydroxyphenylacetate diffusion extracellular to periplasm (2HYOXPLACtex)
   2-Hydroxyphenylacetate [extracellular space] <=> 2-Hydroxyphenylacetate [periplasm]

32. 2-Hydroxyphenylacetate transport in via proton symport reversible, periplasmatic (2HYOXPLACt2rpp)
   2-Hydroxyphenylacetate [periplasm] + H+ [periplasm] <=> 2-Hydroxyphenylacetate [cytosol] + H+ [cytosol]

33. 2-Oxobutanoate diffusion extracellular to periplasm (2OBUTtex)
   2-Oxobutanoate [extracellular space] <=> 2-Oxobutanoate [periplasm]

34. 2-Oxobutanoate transport via proton symport, reversible, periplasmatic (2OBUTt2rpp)
   2-Oxobutanoate [periplasm] + H+ [periplasm] <=> 2-Oxobutanoate [cytosol] + H+ [cytosol]

35. 2-Hydroxy Carbamazepine Glucuronide diffusion extracellular to periplasm (2OH_CBZ_GLCtex)
   2-Hydroxy Carbamazepine Glucuronide [extracellular space] <=> 2-Hydroxy Carbamazepine Glucuronide [periplasm]

36. Glucuronate transport in via proton symport 2-Hydroxy Carbamazepine Glucuronide, periplasmatic (2OH_CBZ_GLCt2pp)
   2-Hydroxy Carbamazepine Glucuronide [periplasm] + H+ [periplasm] => 2-Hydroxy Carbamazepine Glucuronide [cytosol] + H+ [cytosol]

37. beta-glucuronidase reaction product export 2-Hydroxycarbamazepine, periplasmatic (2OH_CBZtepp)
   2-Hydroxycarbamazepine [cytosol] => 2-Hydroxycarbamazepine [periplasm]

38. 2-Hydroxycarbamazepine diffusion extracellular to periplasm (2OH_CBZtex)
   2-Hydroxycarbamazepine [extracellular space] <=> 2-Hydroxycarbamazepine [periplasm]

39. 2-Hydroxymetronidazole Glucuronide diffusion extracellular to periplasm (2OH_MTZ_GLCtex)
   2-Hydroxymetronidazole Glucuronide [extracellular space] <=> 2-Hydroxymetronidazole Glucuronide [periplasm]

40. Glucuronate transport in via proton symport 2-Hydroxymetronidazole Glucuronide, periplasmatic (2OH_MTZ_GLCt2pp)
   2-Hydroxymetronidazole Glucuronide [periplasm] + H+ [periplasm] => 2-Hydroxymetronidazole Glucuronide [cytosol] + H+ [cytosol]

41. beta-glucuronidase reaction product export 2-Hydroxymetronidazole, periplasmatic (2OH_MTZtepp)
   2-Hydroxymetronidazole [cytosol] => 2-Hydroxymetronidazole [periplasm]

42. 2-Hydroxymetronidazole diffusion extracellular to periplasm (2OH_MTZtex)
   2-Hydroxymetronidazole [extracellular space] <=> 2-Hydroxymetronidazole [periplasm]

43. 3-hydroxy S-ibuprofen-glucuronide diffusion extracellular to periplasm (3HIBUPGLU_Stex)
   3-hydroxy S-ibuprofen-glucuronide [extracellular space] <=> 3-hydroxy S-ibuprofen-glucuronide [periplasm]

44. Glucuronate transport in via proton symport (in),3-hydroxy S-ibuprofen-glucuronide, periplasmatic (3HIBUPGLU_St2pp)
   3-hydroxy S-ibuprofen-glucuronide [periplasm] + H+ [periplasm] => 3-hydroxy S-ibuprofen-glucuronide [cytosol] + H+ [cytosol]

45. beta-glucuronidase reaction product export,3-hydroxy S-ibuprofen, periplasmatic (3HIBUP_Stepp)
   3-hydroxy S-ibuprofen [cytosol] => 3-hydroxy S-ibuprofen [periplasm]

46. 3-hydroxy S-ibuprofen diffusion extracellular to periplasm (3HIBUP_Stex)
   3-hydroxy S-ibuprofen [extracellular space] <=> 3-hydroxy S-ibuprofen [periplasm]

47. beta-glucuronidase reaction product export 3-methoxy-acetaminophen, periplasmatic (3MEACMPtepp)
   3-methoxy-acetaminophen [cytosol] => 3-methoxy-acetaminophen [periplasm]

48. 3-methoxy-acetaminophen diffusion extracellular to periplasm (3MEACMPtex)
   3-methoxy-acetaminophen [extracellular space] <=> 3-methoxy-acetaminophen [periplasm]

49. 3-Hydroxy Carbamazepine Glucuronide diffusion extracellular to periplasm (3OH_CBZ_GLCtex)
   3-Hydroxy Carbamazepine Glucuronide [extracellular space] <=> 3-Hydroxy Carbamazepine Glucuronide [periplasm]

50. Glucuronate transport in via proton symport 3-Hydroxy Carbamazepine Glucuronide, periplasmatic (3OH_CBZ_GLCt2pp)
   3-Hydroxy Carbamazepine Glucuronide [periplasm] + H+ [periplasm] => 3-Hydroxy Carbamazepine Glucuronide [cytosol] + H+ [cytosol]

51. beta-glucuronidase reaction product export 3-Hydroxycarbamazepine, periplasmatic (3OH_CBZtepp)
   3-Hydroxycarbamazepine [cytosol] => 3-Hydroxycarbamazepine [periplasm]

52. 3-Hydroxycarbamazepine diffusion extracellular to periplasm (3OH_CBZtex)
   3-Hydroxycarbamazepine [extracellular space] <=> 3-Hydroxycarbamazepine [periplasm]

53. 3-Hydroxydesloratadine Glucuronide diffusion extracellular to periplasm (3OH_DLOR_GLCtex)
   3-Hydroxydesloratadine Glucuronide [extracellular space] <=> 3-Hydroxydesloratadine Glucuronide [periplasm]

54. Glucuronate transport in via proton symport 3-Hydroxydesloratadine Glucuronide, periplasmatic (3OH_DLOR_GLCt2pp)
   3-Hydroxydesloratadine Glucuronide [periplasm] + H+ [periplasm] => 3-Hydroxydesloratadine Glucuronide [cytosol] + H+ [cytosol]

55. beta-glucuronidase reaction product export 3-Hydroxydesloratadine, periplasmatic (3OH_DLORtepp)
   3-Hydroxydesloratadine [cytosol] => 3-Hydroxydesloratadine [periplasm]

56. 3-Hydroxydesloratadine diffusion extracellular to periplasm (3OH_DLORtex)
   3-Hydroxydesloratadine [extracellular space] <=> 3-Hydroxydesloratadine [periplasm]

57. 3-Hydroxy N-Desethylamiodarone Glucuronide (3-Hydroxy_MDEA_Glc) (M15) diffusion extracellular to periplasm (3OH_MDEA_GLCtex)
   3-Hydroxy N-Desethylamiodarone Glucuronide (3-Hydroxy_MDEA_Glc) (M15) [extracellular space] <=> 3-Hydroxy N-Desethylamiodarone Glucuronide (3-Hydroxy_MDEA_Glc) (M15) [periplasm]

58. Glucuronate transport in via proton symport 3-Hydroxy N-Desethylamiodarone Glucuronide (3-Hydroxy_MDEA_Glc) (M15), periplasmatic (3OH_MDEA_GLCt2pp)
   3-Hydroxy N-Desethylamiodarone Glucuronide (3-Hydroxy_MDEA_Glc) (M15) [periplasm] + H+ [periplasm] => 3-Hydroxy N-Desethylamiodarone Glucuronide (3-Hydroxy_MDEA_Glc) (M15) [cytosol] + H+ [cytosol]

59. beta-glucuronidase reaction product export 3-Hydroxy N-Desethylamiodarone (3-Hydroxy_MDEA) (M8), periplasmatic (3OH_MDEAtepp)
   3-Hydroxy N-Desethylamiodarone (3-Hydroxy_MDEA) (M8) [cytosol] => 3-Hydroxy N-Desethylamiodarone (3-Hydroxy_MDEA) (M8) [periplasm]

60. 3-Hydroxy N-Desethylamiodarone (3-Hydroxy_MDEA) (M8) diffusion extracellular to periplasm (3OH_MDEAtex)
   3-Hydroxy N-Desethylamiodarone (3-Hydroxy_MDEA) (M8) [extracellular space] <=> 3-Hydroxy N-Desethylamiodarone (3-Hydroxy_MDEA) (M8) [periplasm]

61. 3-Hydroxymorphinan O-Glucuronide diffusion extracellular to periplasm (3OH_MXN_GLCtex)
   3-Hydroxymorphinan O-Glucuronide [extracellular space] <=> 3-Hydroxymorphinan O-Glucuronide [periplasm]

62. Glucuronate transport in via proton symport 3-Hydroxymorphinan O-Glucuronide, periplasmatic (3OH_MXN_GLCt2pp)
   3-Hydroxymorphinan O-Glucuronide [periplasm] + H+ [periplasm] => 3-Hydroxymorphinan O-Glucuronide [cytosol] + H+ [cytosol]

63. beta-glucuronidase reaction product export 3-Hydroxymorphinan, periplasmatic (3OH_MXNtepp)
   3-Hydroxymorphinan [cytosol] => 3-Hydroxymorphinan [periplasm]

64. 3-Hydroxymorphinan diffusion extracellular to periplasm (3OH_MXNtex)
   3-Hydroxymorphinan [extracellular space] <=> 3-Hydroxymorphinan [periplasm]

65. 4-Aminobutanoate diffusion extracellular to periplasm (4ABUTtex)
   4-Aminobutanoate [extracellular space] <=> 4-Aminobutanoate [periplasm]

66. 4-aminobutyrate reversible transport in via proton symport, irreversible, periplasmatic (ABUTt2pp)
   4-Aminobutanoate [periplasm] + H+ [periplasm] => 4-Aminobutanoate [cytosol] + H+ [cytosol]

67. 4-aminobutyrate/glutamate antiport, periplasmatic (GLUABUTt7pp)
   4-Aminobutanoate [cytosol] + L-glutamate [periplasm] <=> 4-Aminobutanoate [periplasm] + L-glutamate [cytosol]

68. 4-Aminobenzoate diffusion extracellular to periplasm (4ABZtex)
   4-Aminobenzoate [extracellular space] <=> 4-Aminobenzoate [periplasm]

69. 4-aminobenzoic acid transport via proton symport, periplasmatic (4ABZt2pp)
   4-Aminobenzoate [periplasm] + H+ [periplasm] => 4-Aminobenzoate [cytosol] + H+ [cytosol]

70. 4-Dehydroxytempol 1-O-Glucuronide diffusion extracellular to periplasm (4DH_TPNO_1GLCtex)
   4-Dehydroxytempol 1-O-Glucuronide [extracellular space] <=> 4-Dehydroxytempol 1-O-Glucuronide [periplasm]

71. Glucuronate transport in via proton symport 4-Dehydroxytempol 1-O-Glucuronide, periplasmatic (4DH_TPNO_1GLCt2pp)
   4-Dehydroxytempol 1-O-Glucuronide [periplasm] + H+ [periplasm] => 4-Dehydroxytempol 1-O-Glucuronide [cytosol] + H+ [cytosol]

72. beta-glucuronidase reaction product export 4-Dehydroxytempol, periplasmatic (4DH_TPNOtepp)
   4-Dehydroxytempol [cytosol] => 4-Dehydroxytempol [periplasm]

73. 4-Dehydroxytempol diffusion extracellular to periplasm (4DH_TPNOtex)
   4-Dehydroxytempol [extracellular space] <=> 4-Dehydroxytempol [periplasm]

74. 4-OH-midazolam-glucuronide diffusion extracellular to periplasm (4HMDGLUCtex)
   4-OH-midazolam-glucuronide [extracellular space] <=> 4-OH-midazolam-glucuronide [periplasm]

75. Glucuronate transport in via proton symport 4-OH-midazolam-glucuronide, periplasmatic (4HMDGLUCt2pp)
   4-OH-midazolam-glucuronide [periplasm] + H+ [periplasm] => 4-OH-midazolam-glucuronide [cytosol] + H+ [cytosol]

76. beta-glucuronidase reaction product export 4-OH-midazolam, periplasmatic (4OHMDZtepp)
   4-OH-midazolam [cytosol] => 4-OH-midazolam [periplasm]

77. 4-OH-midazolam diffusion extracellular to periplasm (4OHMDZtex)
   4-OH-midazolam [extracellular space] <=> 4-OH-midazolam [periplasm]

78. 4-Hydroxydiclofenac Glucuronide diffusion extracellular to periplasm (4OH_DCF_GLCtex)
   4-Hydroxydiclofenac Glucuronide [extracellular space] <=> 4-Hydroxydiclofenac Glucuronide [periplasm]

79. Glucuronate transport in via proton symport 4-Hydroxydiclofenac Glucuronide, periplasmatic (4OH_DCF_GLCt2pp)
   4-Hydroxydiclofenac Glucuronide [periplasm] + H+ [periplasm] => 4-Hydroxydiclofenac Glucuronide [cytosol] + H+ [cytosol]

80. beta-glucuronidase reaction product export 4-Hydroxydiclofenac, periplasmatic (4OH_DCFtepp)
   4-Hydroxydiclofenac [cytosol] => 4-Hydroxydiclofenac [periplasm]

81. 4-Hydroxydiclofenac diffusion extracellular to periplasm (4OH_DCFtex)
   4-Hydroxydiclofenac [extracellular space] <=> 4-Hydroxydiclofenac [periplasm]

82. 4-Hydroxybenzyl Ketoprofen Glucuronide diffusion extracellular to periplasm (4OH_KP_GLCtex)
   4-Hydroxybenzyl Ketoprofen Glucuronide [extracellular space] <=> 4-Hydroxybenzyl Ketoprofen Glucuronide [periplasm]

83. Glucuronate transport in via proton symport 4-Hydroxybenzyl Ketoprofen Glucuronide, periplasmatic (4OH_KP_GLCt2pp)
   4-Hydroxybenzyl Ketoprofen Glucuronide [periplasm] + H+ [periplasm] => 4-Hydroxybenzyl Ketoprofen Glucuronide [cytosol] + H+ [cytosol]

84. beta-glucuronidase reaction product export 4-Hydroxybenzyl Ketoprofen, periplasmatic (4OH_KPtepp)
   4-Hydroxybenzyl Ketoprofen [cytosol] => 4-Hydroxybenzyl Ketoprofen [periplasm]

85. 4-Hydroxybenzyl Ketoprofen diffusion extracellular to periplasm (4OH_KPtex)
   4-Hydroxybenzyl Ketoprofen [extracellular space] <=> 4-Hydroxybenzyl Ketoprofen [periplasm]

86. 4-Hydroxy Levamisole Glucuronide diffusion extracellular to periplasm (4OH_LEVOLE_GLCtex)
   4-Hydroxy Levamisole Glucuronide [extracellular space] <=> 4-Hydroxy Levamisole Glucuronide [periplasm]

87. Glucuronate transport in via proton symport 4-Hydroxy Levamisole Glucuronide, periplasmatic (4OH_LEVOLE_GLCt2pp)
   4-Hydroxy Levamisole Glucuronide [periplasm] + H+ [periplasm] => 4-Hydroxy Levamisole Glucuronide [cytosol] + H+ [cytosol]

88. beta-glucuronidase reaction product export 4-Hydroxy Levamisole (M1), periplasmatic (4OH_LEVOLEtepp)
   4-Hydroxy Levamisole (M1) [cytosol] => 4-Hydroxy Levamisole (M1) [periplasm]

89. 4-Hydroxy Levamisole (M1) diffusion extracellular to periplasm (4OH_LEVOLEtex)
   4-Hydroxy Levamisole (M1) [extracellular space] <=> 4-Hydroxy Levamisole (M1) [periplasm]

90. 4-Hydroxymethamphetamine Glucuronide diffusion extracellular to periplasm (4OH_METH_GLCtex)
   4-Hydroxymethamphetamine Glucuronide [extracellular space] <=> 4-Hydroxymethamphetamine Glucuronide [periplasm]

91. Glucuronate transport in via proton symport 4-Hydroxymethamphetamine Glucuronide, periplasmatic (4OH_METH_GLCt2pp)
   4-Hydroxymethamphetamine Glucuronide [periplasm] + H+ [periplasm] => 4-Hydroxymethamphetamine Glucuronide [cytosol] + H+ [cytosol]

92. beta-glucuronidase reaction product export 4-Hydroxymethamphetamine, periplasmatic (4OH_METHtepp)
   4-Hydroxymethamphetamine [cytosol] => 4-Hydroxymethamphetamine [periplasm]

93. 4-Hydroxymethamphetamine diffusion extracellular to periplasm (4OH_METHtex)
   4-Hydroxymethamphetamine [extracellular space] <=> 4-Hydroxymethamphetamine [periplasm]

94. 4-Hydroxypropranolol Glucuronide diffusion extracellular to periplasm (4OH_PROPL_GLCtex)
   4-Hydroxypropranolol Glucuronide [extracellular space] <=> 4-Hydroxypropranolol Glucuronide [periplasm]

95. Glucuronate transport in via proton symport 4-Hydroxypropranolol Glucuronide, periplasmatic (4OH_PROPL_GLCt2pp)
   4-Hydroxypropranolol Glucuronide [periplasm] + H+ [periplasm] => 4-Hydroxypropranolol Glucuronide [cytosol] + H+ [cytosol]

96. beta-glucuronidase reaction product export 4-Hydroxypropanolol, periplasmatic (4OH_PROPLtepp)
   4-Hydroxypropanolol [cytosol] => 4-Hydroxypropanolol [periplasm]

97. 4-Hydroxypropanolol diffusion extracellular to periplasm (4OH_PROPLtex)
   4-Hydroxypropanolol [extracellular space] <=> 4-Hydroxypropanolol [periplasm]

98. 4-Hydroxy Triazolam Glucuronide diffusion extracellular to periplasm (4OH_TRZ_GLCtex)
   4-Hydroxy Triazolam Glucuronide [extracellular space] <=> 4-Hydroxy Triazolam Glucuronide [periplasm]

99. Glucuronate transport in via proton symport 4-Hydroxy Triazolam Glucuronide, periplasmatic (4OH_TRZ_GLCt2pp)
   4-Hydroxy Triazolam Glucuronide [periplasm] + H+ [periplasm] => 4-Hydroxy Triazolam Glucuronide [cytosol] + H+ [cytosol]

100. beta-glucuronidase reaction product export 4-Hydroxytriazolam, periplasmatic (4OH_TRZtepp)
   4-Hydroxytriazolam [cytosol] => 4-Hydroxytriazolam [periplasm]

101. 4-Hydroxytriazolam diffusion extracellular to periplasm (4OH_TRZtex)
   4-Hydroxytriazolam [extracellular space] <=> 4-Hydroxytriazolam [periplasm]

102. 4-Hydroxyvoriconazole Glucuronide diffusion extracellular to periplasm (4OH_VCZ_GLCtex)
   4-Hydroxyvoriconazole Glucuronide [extracellular space] <=> 4-Hydroxyvoriconazole Glucuronide [periplasm]

103. Glucuronate transport in via proton symport 4-Hydroxyvoriconazole Glucuronide, periplasmatic (4OH_VCZ_GLCt2pp)
   4-Hydroxyvoriconazole Glucuronide [periplasm] + H+ [periplasm] => 4-Hydroxyvoriconazole Glucuronide [cytosol] + H+ [cytosol]

104. beta-glucuronidase reaction product export 4-Hydroxyvoriconazole, periplasmatic (4OH_VCZtepp)
   4-Hydroxyvoriconazole [cytosol] => 4-Hydroxyvoriconazole [periplasm]

105. 4-Hydroxyvoriconazole diffusion extracellular to periplasm (4OH_VCZtex)
   4-Hydroxyvoriconazole [extracellular space] <=> 4-Hydroxyvoriconazole [periplasm]

106. 5-aminosalicylic acid (Mesalamine) diffusion extracellular to periplasm (5ASAtex)
   5-Aminosalicylic Acid (Mesalamine) [extracellular space] <=> 5-Aminosalicylic Acid (Mesalamine) [periplasm]

107. 5-aminosalicylic acid permease, periplasmatic (5ASAppp)
   5-Aminosalicylic Acid (Mesalamine) [periplasm] <=> 5-Aminosalicylic Acid (Mesalamine) [cytosol]

108. 5-Fluorouracil diffusion extracellular to periplasm (5FURAtex)
   5-Fluorouracil [extracellular space] <=> 5-Fluorouracil [periplasm]

109. 5-Fluorouracil transport via Faciliated Diffusion, periplasmatic (5FURAtpp)
   5-Fluorouracil [periplasm] <=> 5-Fluorouracil [cytosol]

110. 5-Methyltetrahydrofolate diffusion extracellular to periplasm (5MTHFtex)
   5-Methyltetrahydrofolate [extracellular space] <=> 5-Methyltetrahydrofolate [periplasm]

111. 5-hydroxy-fluvastatin-glucuronide diffusion extracellular to periplasm (5OHFVSGLUtex)
   5-hydroxy-fluvastatin-glucuronide [extracellular space] <=> 5-hydroxy-fluvastatin-glucuronide [periplasm]

112. Glucuronate transport in via proton symport 5-hydroxy-fluvastatin-glucuronide, periplasmatic (5OHFVSGLUt2pp)
   5-hydroxy-fluvastatin-glucuronide [periplasm] + H+ [periplasm] => 5-hydroxy-fluvastatin-glucuronide [cytosol] + H+ [cytosol]

113. beta-glucuronidase reaction product export 5-hydroxy-fluvastatin, periplasmatic (5OHFVStepp)
   5-hydroxy-fluvastatin [cytosol] => 5-hydroxy-fluvastatin [periplasm]

114. 5-hydroxy-fluvastatin diffusion extracellular to periplasm (5OHFVStex)
   5-hydroxy-fluvastatin [extracellular space] <=> 5-hydroxy-fluvastatin [periplasm]

115. 5-Hydroxy-Sulfapyridine-O-Glucuronide diffusion extracellular to periplasm (5OH_SULFP_GLCtex)
   5-Hydroxy-Sulfapyridine-O-Glucuronide [extracellular space] <=> 5-Hydroxy-Sulfapyridine-O-Glucuronide [periplasm]

116. Glucuronate transport in via proton symport 5-Hydroxy-Sulfapyridine-O-Glucuronide, periplasmatic (5OH_SULFP_GLCt2pp)
   5-Hydroxy-Sulfapyridine-O-Glucuronide [periplasm] + H+ [periplasm] => 5-Hydroxy-Sulfapyridine-O-Glucuronide [cytosol] + H+ [cytosol]

117. beta-glucuronidase reaction product export 5-Hydroxy-Sulfapyridine, periplasmatic (5OH_SULFPtepp)
   5-Hydroxy-Sulfapyridine [cytosol] => 5-Hydroxy-Sulfapyridine [periplasm]

118. 5-Hydroxy-Sulfapyridine diffusion extracellular to periplasm (5OH_SULFPtex)
   5-Hydroxy-Sulfapyridine [extracellular space] <=> 5-Hydroxy-Sulfapyridine [periplasm]

119. 6-beta-OH-gliclazide-glucuronide diffusion extracellular to periplasm (6BHGLZGLCtex)
   6-beta-OH-gliclazide-glucuronide [extracellular space] <=> 6-beta-OH-gliclazide-glucuronide [periplasm]

120. Glucuronate transport in via proton symport 6-beta-OH-gliclazide-glucuronide, periplasmatic (6BHGLZGLCt2pp)
   6-beta-OH-gliclazide-glucuronide [periplasm] + H+ [periplasm] => 6-beta-OH-gliclazide-glucuronide [cytosol] + H+ [cytosol]

121. beta-glucuronidase reaction product export 6-beta-OH-gliclazide, periplasmatic (6BHGLZtepp)
   6-beta-OH-gliclazide [cytosol] => 6-beta-OH-gliclazide [periplasm]

122. 6-beta-OH-gliclazide diffusion extracellular to periplasm (6BHGLZtex)
   6-beta-OH-gliclazide [extracellular space] <=> 6-beta-OH-gliclazide [periplasm]

123. 6-hydroxy-fluvastatin-glucuronide diffusion extracellular to periplasm (6OHFVSGLUtex)
   6-hydroxy-fluvastatin-glucuronide [extracellular space] <=> 6-hydroxy-fluvastatin-glucuronide [periplasm]

124. Glucuronate transport in via proton symport 6-hydroxy-fluvastatin-glucuronide, periplasmatic (6OHFVSGLUt2pp)
   6-hydroxy-fluvastatin-glucuronide [periplasm] + H+ [periplasm] => 6-hydroxy-fluvastatin-glucuronide [cytosol] + H+ [cytosol]

125. beta-glucuronidase reaction product export 6-hydroxy-fluvastatin, periplasmatic (6OHFVStepp)
   6-hydroxy-fluvastatin [cytosol] => 6-hydroxy-fluvastatin [periplasm]

126. 6-hydroxy-fluvastatin diffusion extracellular to periplasm (6OHFVStex)
   6-hydroxy-fluvastatin [extracellular space] <=> 6-hydroxy-fluvastatin [periplasm]

127. 7-Aminoclonazepam diffusion extracellular to periplasm (7A_CZPtex)
   7-Aminoclonazepam [extracellular space] <=> 7-Aminoclonazepam [periplasm]

128. 7-beta-OH-gliclazide-glucuronide diffusion extracellular to periplasm (7BHGLZGLCtex)
   7-beta-OH-gliclazide-glucuronide [extracellular space] <=> 7-beta-OH-gliclazide-glucuronide [periplasm]

129. Glucuronate transport in via proton symport (in),7-beta-OH-gliclazide-glucuronide, periplasmatic (7BHGLZGLCt2pp)
   7-beta-OH-gliclazide-glucuronide [periplasm] + H+ [periplasm] => 7-beta-OH-gliclazide-glucuronide [cytosol] + H+ [cytosol]

130. beta-glucuronidase reaction product export,7-beta-OH-gliclazide, periplasmatic (7BHGLZtepp)
   7-beta-OH-gliclazide [cytosol] => 7-beta-OH-gliclazide [periplasm]

131. 7-beta-OH-gliclazide diffusion extracellular to periplasm (7BHGLZtex)
   7-beta-OH-gliclazide [extracellular space] <=> 7-beta-OH-gliclazide [periplasm]

132. 7-Dehydrochenodeoxycholate diffusion extracellular to periplasm (7DHCDCHOLtex)
   7-Dehydrochenodeoxycholate [extracellular space] <=> 7-Dehydrochenodeoxycholate [periplasm]

133. 3alpha,12alpha-Dihydroxy-7-oxo-5beta-cholanate diffusion extracellular to periplasm (7OCHOLATEtex)
   3alpha,12alpha-Dihydroxy-7-oxo-5beta-cholanate [extracellular space] <=> 3alpha,12alpha-Dihydroxy-7-oxo-5beta-cholanate [periplasm]

134. Bile acid transport, 7-Dehydrocholate, periplasmatic (BIACt4pp)
   3alpha,12alpha-Dihydroxy-7-oxo-5beta-cholanate [periplasm] + H+ [periplasm] <=> 3alpha,12alpha-Dihydroxy-7-oxo-5beta-cholanate [cytosol] + H+ [cytosol]

135. 7-hydroxy-Efavirenz Glucuronide diffusion extracellular to periplasm (7OH_EFV_GLCtex)
   7-hydroxy-Efavirenz Glucuronide [extracellular space] <=> 7-hydroxy-Efavirenz Glucuronide [periplasm]

136. Glucuronate transport in via proton symport 7-hydroxy-Efavirenz Glucuronide, periplasmatic (7OH_EFV_GLCt2pp)
   7-hydroxy-Efavirenz Glucuronide [periplasm] + H+ [periplasm] => 7-hydroxy-Efavirenz Glucuronide [cytosol] + H+ [cytosol]

137. beta-glucuronidase reaction product export 7-hydroxy-Efavirenz, periplasmatic (7OH_EFVtepp)
   7-hydroxy-Efavirenz [cytosol] => 7-hydroxy-Efavirenz [periplasm]

138. 7-hydroxy-Efavirenz diffusion extracellular to periplasm (7OH_EFVtex)
   7-hydroxy-Efavirenz [extracellular space] <=> 7-hydroxy-Efavirenz [periplasm]

139. 8,14-Dihydroxyefavirenz Glucuronide diffusion extracellular to periplasm (814DIOH_EFV_GLCtex)
   8,14-Dihydroxyefavirenz Glucuronide [extracellular space] <=> 8,14-Dihydroxyefavirenz Glucuronide [periplasm]

140. Glucuronate transport in via proton symport 8 14-Dihydroxyefavirenz Glucuronide, periplasmatic (814DIOH_EFV_GLCt2pp)
   8,14-Dihydroxyefavirenz Glucuronide [periplasm] + H+ [periplasm] => 8,14-Dihydroxyefavirenz Glucuronide [cytosol] + H+ [cytosol]

141. beta-glucuronidase reaction product export 8 14-Dihydroxyefavirenz, periplasmatic (814DIOH_EFVtepp)
   8,14-Dihydroxyefavirenz [cytosol] => 8,14-Dihydroxyefavirenz [periplasm]

142. 8,14-Dihydroxyefavirenz diffusion extracellular to periplasm (814DIOH_EFVtex)
   8,14-Dihydroxyefavirenz [extracellular space] <=> 8,14-Dihydroxyefavirenz [periplasm]

143. 8-hydroxy-Efavirenz Glucuronide diffusion extracellular to periplasm (8OH_EFV_GLCtex)
   8-hydroxy-Efavirenz Glucuronide [extracellular space] <=> 8-hydroxy-Efavirenz Glucuronide [periplasm]

144. Glucuronate transport in via proton symport 8-hydroxy-Efavirenz Glucuronide, periplasmatic (8OH_EFV_GLCt2pp)
   8-hydroxy-Efavirenz Glucuronide [periplasm] + H+ [periplasm] => 8-hydroxy-Efavirenz Glucuronide [cytosol] + H+ [cytosol]

145. beta-glucuronidase reaction product export 8-hydroxy-Efavirenz, periplasmatic (8OH_EFVtepp)
   8-hydroxy-Efavirenz [cytosol] => 8-hydroxy-Efavirenz [periplasm]

146. 8-hydroxy-Efavirenz diffusion extracellular to periplasm (8OH_EFVtex)
   8-hydroxy-Efavirenz [extracellular space] <=> 8-hydroxy-Efavirenz [periplasm]

147. N-Acetyl-5-Aminosalicylic Acid permease, periplasmatic (AC5ASAppp)
   N-Acetyl-5-Aminosalicylic Acid [cytosol] <=> N-Acetyl-5-Aminosalicylic Acid [periplasm]

148. N-Acetyl-5-Aminosalicylic Acid diffusion extracellular to periplasm (AC5ASAtex)
   N-Acetyl-5-Aminosalicylic Acid [extracellular space] <=> N-Acetyl-5-Aminosalicylic Acid [periplasm]

149. acetoacetate diffusion extracellular to periplasm (ACACtex)
   Acetoacetate [extracellular space] <=> Acetoacetate [periplasm]

150. Acetoacetate Transport via Proton Symport, periplasmatic (ACACt2pp)
   Acetoacetate [periplasm] + H+ [periplasm] <=> Acetoacetate [cytosol] + H+ [cytosol]

151. acetaldehyde diffusion extracellular to periplasm (ACALDtex)
   Acetaldehyde [extracellular space] <=> Acetaldehyde [periplasm]

152. Acetaldehyde Reversible Transport, periplasmatic (ACALDtpp)
   Acetaldehyde [periplasm] <=> Acetaldehyde [cytosol]

153. N-acetyl-D-glucosamine diffusion extracellular to periplasm (ACGAMtex)
   N-acetyl-D-glucosamine [extracellular space] <=> N-acetyl-D-glucosamine [periplasm]

154. N-Acetyl-D-glucosamine transport via PEP:Pyr PTS, periplasmatic (ACGAptspp)
   N-acetyl-D-glucosamine [periplasm] + Phosphoenolpyruvate [cytosol] => N-acetyl-D-glucosamine 6-phosphate(2-) [cytosol] + Pyruvate [cytosol]

155. N-Acetylisoniazid permease, periplasmatic (ACISNZDppp)
   N-Acetylisoniazid [cytosol] <=> N-Acetylisoniazid [periplasm]

156. N-Acetylisoniazid diffusion extracellular to periplasm (ACISNZDtex)
   N-Acetylisoniazid [extracellular space] <=> N-Acetylisoniazid [periplasm]

157. Acetaminophen glucuronide diffusion extracellular to periplasm (ACMPGLUtex)
   Acetaminophen glucuronide [extracellular space] <=> Acetaminophen glucuronide [periplasm]

158. Glucuronate transport in via proton symport Acetaminophen glucuronide, periplasmatic (ACMPGLUt2pp)
   Acetaminophen glucuronide [periplasm] + H+ [periplasm] => Acetaminophen glucuronide [cytosol] + H+ [cytosol]

159. Acetaminophen Glucuronide diffusion extracellular to periplasm (ACMP_GLCtex)
   Acetaminophen Glucuronide [extracellular space] <=> Acetaminophen Glucuronide [periplasm]

160. Glucuronate transport in via proton symport Acetaminophen Glucuronide, periplasmatic (ACMP_GLCt2pp)
   Acetaminophen Glucuronide [periplasm] + H+ [periplasm] => Acetaminophen Glucuronide [cytosol] + H+ [cytosol]

161. beta-glucuronidase reaction product export Acetaminophen, periplasmatic (ACMPtepp)
   acetaminophen/ paracetamol [cytosol] => acetaminophen/ paracetamol [periplasm]

162. acetaminophen/ paracetamol diffusion extracellular to periplasm (ACMPtex)
   acetaminophen/ paracetamol [extracellular space] <=> acetaminophen/ paracetamol [periplasm]

163. Acetyl 4-Aminobenzoylglycine Glucuronide diffusion extracellular to periplasm (AC_AMN_B_GLY_GLCtex)
   Acetyl 4-Aminobenzoylglycine Glucuronide [extracellular space] <=> Acetyl 4-Aminobenzoylglycine Glucuronide [periplasm]

164. Glucuronate transport in via proton symport Acetyl 4-Aminobenzoylglycine Glucuronide, periplasmatic (AC_AMN_B_GLY_GLCt2pp)
   Acetyl 4-Aminobenzoylglycine Glucuronide [periplasm] + H+ [periplasm] => Acetyl 4-Aminobenzoylglycine Glucuronide [cytosol] + H+ [cytosol]

165. beta-glucuronidase reaction product export Acetyl 4-Aminobenzoylglycine, periplasmatic (AC_AMN_B_GLYtepp)
   Acetyl 4-Aminobenzoylglycine [cytosol] => Acetyl 4-Aminobenzoylglycine [periplasm]

166. Acetyl 4-Aminobenzoylglycine diffusion extracellular to periplasm (AC_AMN_B_GLYtex)
   Acetyl 4-Aminobenzoylglycine [extracellular space] <=> Acetyl 4-Aminobenzoylglycine [periplasm]

167. acetate diffusion extracellular to periplasm (ACtex)
   Acetate [extracellular space] <=> Acetate [periplasm]

168. acetate transporter, periplasmatic (ACtrpp)
   Acetate [periplasm] <=> Acetate [cytosol]

169. Adenosine diffusion extracellular to periplasm (ADNtex)
   Adenosine [extracellular space] <=> Adenosine [periplasm]

170. Adenosine Transport Cnt3, periplasmatic (ADNCNT3tcpp)
   Adenosine [periplasm] + H+ [periplasm] <=> Adenosine [cytosol] + H+ [cytosol]

171. Adenosylcobalamin diffusion extracellular to periplasm (ADOCBLtex)
   Adenosylcobalamin [extracellular space] <=> Adenosylcobalamin [periplasm]

172. Adenosylcobalamin transport via ABC system, periplasmatic (ADOCBLabcpp)
   Adenosylcobalamin [periplasm] + ATP [cytosol] + H2O [cytosol] => Adenosylcobalamin [cytosol] + ADP [cytosol] + H+ [cytosol] + phosphate [cytosol]

173. Release of B12 by SIMPle Diffusion, periplasmatic (CBLTDepp)
   Adenosylcobalamin [cytosol] => Adenosylcobalamin [periplasm]

174. 2-Oxoglutarate diffusion extracellular to periplasm (AKGtex)
   2-Oxoglutarate [extracellular space] <=> 2-Oxoglutarate [periplasm]

175. 2-oxoglutarate reversible transport via symport, periplasmatic (AKGt2rpp)
   2-Oxoglutarate [periplasm] + H+ [periplasm] <=> 2-Oxoglutarate [cytosol] + H+ [cytosol]

176. L-alanyl-L-aspartate diffusion extracellular to periplasm (ALAASPtex)
   L-alanyl-L-aspartate [extracellular space] <=> L-alanyl-L-aspartate [periplasm]

177. L-alanyl-L-aspartate transport via ABC system, periplasmatic (ALAASPabcpp)
   L-alanyl-L-aspartate [periplasm] + ATP [cytosol] + H2O [cytosol] => ADP [cytosol] + L-alanyl-L-aspartate [cytosol] + H+ [cytosol] + phosphate [cytosol]